Pathway: Ether lipid metabolism - Acinetobacter sp. DUT-2
KEGG pathway acw00565
Organism: Acinetobacter sp. DUT-2 (Prokaryotes > Bacteria > other Gammaproteobacteria > Acinetobacter)
Projected from a reference pathway through KEGG orthologs, so not all of it need apply to this organism.
Only part of this genome's gene assignments is listed here.
Class: Metabolism > Lipid metabolism

Reactions:
- O-1-Alk-1-enyl-2-acyl-sn-glycero-3-phosphoethanolamine => 1-(1-Alkenyl)-sn-glycero-3-phosphoethanolamine. O-1-Alk-1-enyl-2-acyl-sn-glycero-3-phosphoethanolamine + H2O <=> 1-(1-Alkenyl)-sn-glycero-3-phosphoethanolamine + Carboxylate (R07379, EC 3.1.1.4). Catalysed by phospholipase A1/A2: A0J50_07605.
- O-1-Alk-1-enyl-2-acyl-sn-glycero-3-phosphoethanolamine => 1-Alkenyl-2-acylglycerol. O-1-Alk-1-enyl-2-acyl-sn-glycero-3-phosphoethanolamine + H2O <=> 1-Alkenyl-2-acylglycerol + Ethanolamine phosphate (R07381, EC 3.1.4.3). Catalysed by phospholipase C: A0J50_06940, A0J50_17475.
- 1-Radyl-2-acyl-sn-glycero-3-phosphocholine => 1-Organyl-2-lyso-sn-glycero-3-phosphocholine. 1-Radyl-2-acyl-sn-glycero-3-phosphocholine + H2O <=> 1-Organyl-2-lyso-sn-glycero-3-phosphocholine + Carboxylate (R07387, EC 3.1.1.4). Catalysed by phospholipase A1/A2: A0J50_07605.
